One subsystem of KBase model GCF_000020485.1, a genome-scale metabolic model of Halothermothrix orenii H 168: 7 reactions and 4 genes.
The model file names no subsystems; reactions are grouped by the subsystem or pathway that their identifiers have in BiGG, VMH, KEGG or MetaCyc, so a group may be only a fragment of its pathway.

- NADP + 5-Methyltetrahydrofolate <=> NADPH + H+ + 5-10-Methylenetetrahydrofolate in the cytosol. 5-methyltetrahydrofolate:NADP+ oxidoreductase (EC 1.5.1.20), encoded by HORE_RS10135.
- NADP + 5-10-Methylenetetrahydrofolate <=> NADPH + 5-10-Methenyltetrahydrofolate in the cytosol. 5,10-methylenetetrahydrofolate:NADP+ oxidoreductase (EC 1.5.1.5), encoded by HORE_RS03450.
- H2O + 5-10-Methenyltetrahydrofolate <=> H+ + 10-Formyltetrahydrofolate in the cytosol. 5,10-Methenyltetrahydrofolate 5-hydrolase(decyclizing) (EC 3.5.4.9), encoded by HORE_RS00385 or HORE_RS03450.
- ATP + Formate + Tetrahydrofolate <=> ADP + Phosphate + 10-Formyltetrahydrofolate in the cytosol. Formate:tetrahydrofolate ligase (ADP-forming) (EC 6.3.4.3), encoded by HORE_RS00385.
- NAD + 5-Methyltetrahydrofolate <=> NADH + H+ + 5-10-Methylenetetrahydrofolate in the cytosol. 5-methyltetrahydrofolate:NAD+ oxidoreductase (EC 1.5.1.20), encoded by HORE_RS10135.
- ATP + 5-Formyltetrahydrofolate => ADP + Phosphate + 5-10-Methenyltetrahydrofolate in the cytosol. 5-Formyltetrahydrofolate cyclo-ligase (ADP-forming) (EC 6.3.3.2), encoded by HORE_RS06295.
- NADPH + H+ + Dihydrofolate => NADP + Tetrahydrofolate in the cytosol. 5,6,7,8-Tetrahydrofolate:NADP+ oxidoreductase (EC 1.5.1.3), no gene assigned.

Genes: HORE_RS10135, HORE_RS03450, HORE_RS00385, HORE_RS06295

Subsystem: One carbon pool by folate